blankName (saracardoso/Metabolic_Models): Beta oxidation of phytanic acid (peroxisomal)
Organism: Homo sapiens
21 reactions and 24 genes.

- AMP + phytanoyl-CoA + PPi <=> ATP + CoA + phytanic acid in the cytosol. MAR03480 (EC 6.2.1.24), encoded by SLC27A2. PMID 11356164, 11356164. KEGG R03631; MetaNetX MNXR103785, MNXR108311.
- AMP + phytanoyl-CoA + PPi => ATP + CoA + phytanic acid in the peroxisome. MAR03482 (EC 6.2.1.24), encoded by SLC27A2. PMID 11356164, 11356164, 10198260. KEGG R03631; MetaNetX MNXR108311. Closed in the default model.
- AKG + O2 + phytanoyl-CoA => 2-hydroxyphytanoyl-CoA + CO2 + succinate in the peroxisome. MAR03484 (EC 1.14.11.18), encoded by PHYH. PMID 8954107, 8954107, 16186124, 11555634. KEGG R05722; MetaNetX MNXR109782.
- 2-hydroxyphytanoyl-CoA => 2(S)-pristanal + formyl-CoA in the peroxisome. MAR03486 (EC 4.1.-.-), encoded by HACL1 or KRTAP11-1. PMID 10468558, 10468558, 9166898. MetaNetX MNXR118525.
- 2(S)-pristanal + H2O + NAD+ => (2R,6S,10S)-pristanate + 2 H+ + NADH in the peroxisome. MAR03488 (EC 1.14.11.18), encoded by PHYH. PMID 9662422, 9662422, 11356164, 11356164. MetaNetX MNXR95747. Closed in the default model.
- (2R,6S,10S)-pristanate + ATP + CoA => (2S)-pristanoyl-CoA + AMP + PPi in the peroxisome. MAR03489 (EC 6.2.1.3), encoded by ACSL4 or ACSBG1 or ACOT2 or ACSL3 or ACSBG2 or SLC27A2 or ACSL1 or ACSL6 or ACOT4 or ACSL5 or MEIKIN. PMID 11356164, 11356164. Closed in the default model.
- (2S)-pristanoyl-CoA + O2 => H2O2 + trans-2,3-dehydropristanoyl-CoA in the peroxisome. MAR03498 (EC 1.3.3.6), encoded by ACOX3 or ACOX1. PMID 11356164, 9271077, 11356164, 8387517, 8943006, 15599942. MetaNetX MNXR124340.
- H2O + trans-2,3-dehydropristanoyl-CoA => 3-hydroxypristanoyl-CoA in the peroxisome. MAR03501 (EC 4.2.1.17), encoded by HADHA and EHHADH and ECI1 and ECI2. PMID 11060359, 16385454, 8902629, 9089413. MetaNetX MNXR124341.
- 3-hydroxypristanoyl-CoA + NAD+ => 3-ketopristanoyl-CoA + H+ + NADH in the peroxisome. MAR03503 (EC 1.1.1.35, 1.1.1.211), encoded by ACAA1 and EHHADH and HSD17B4. PMID 11060359, 16385454, 8902629, 9089413.
- 3-ketopristanoyl-CoA + CoA => 4,8,12-trimethyltridecanoyl-CoA + propanoyl-CoA in the peroxisome. MAR03505 (EC 2.3.1.154), encoded by ACAA1 and MYO5B. PMID 10706581, 16685654. KEGG R05330; MetaNetX MNXR109488.
- 4,8,12-trimethyltridecanoyl-CoA + O2 => (4R,8R,12R)-trimethyl-(2E)-tridecenoyl-CoA + H2O2 in the peroxisome. MAR03506 (EC 1.3.3.6), encoded by ACOX3 or ACOX1. PMID 11356164, 9271077, 11356164, 9271077, 9469587.
- (4R,8R,12R)-trimethyl-(2E)-tridecenoyl-CoA + H2O => 3(R)-hydroxy-(4R,8R,12R)-trimethyl-tridecanoyl-CoA in the peroxisome. MAR03508 (EC 4.2.1.17), encoded by HADHA and EHHADH and ECI1 and ECI2. PMID 11060359, 11060359.
- 3(R)-hydroxy-(4R,8R,12R)-trimethyl-tridecanoyl-CoA + NAD+ => 3-oxo-(4R,8R,12R)-trimethyl-tridecanoyl-CoA + H+ + NADH in the peroxisome. MAR03509 (EC 1.1.1.35, 1.1.1.211), encoded by ACAA1 and EHHADH and HSD17B4. PMID 11060359, 11060359.
- 3-oxo-(4R,8R,12R)-trimethyl-tridecanoyl-CoA + CoA => (2R,6R,10R)-trimethyl-hendecanoyl-CoA + acetyl-CoA in the peroxisome. MAR03510 (EC 2.3.1.16), encoded by ACAA1 and MYO5B. PMID 11060359, 11060359.
- (2R,6R,10R)-trimethyl-hendecanoyl-CoA => (2S,6R,10R)-trimethyl-hendecanoyl-CoA in the peroxisome. MAR03511 (EC 5.1.99.4), encoded by AMACR. PMID 11060359, 11060359.
- (2S,6R,10R)-trimethyl-hendecanoyl-CoA + O2 => (2S,6R,10R)-trimethyl-(2E)-hendecenoyl-CoA + H2O2 in the peroxisome. MAR03512 (EC 1.3.3.6), encoded by ACOX3 or ACOX1. PMID 11356164, 9271077, 11356164, 9271077.
- (2S,6R,10R)-trimethyl-(2E)-hendecenoyl-CoA + H2O => 3(R)-hydroxy-(2S,6R,10)-trimethyl-hendecanoyl-CoA in the peroxisome. MAR03513 (EC 4.2.1.17), encoded by HADHA and EHHADH and ECI1 and ECI2. PMID 11060359, 11060359.
- 3(R)-hydroxy-(2S,6R,10)-trimethyl-hendecanoyl-CoA + NAD+ => 3-oxo-(2S,6R,10R)-trimethyl-hendecanoyl-CoA + H+ + NADH in the peroxisome. MAR03514 (EC 1.1.1.35, 1.1.1.211), encoded by ACAA1 and EHHADH and HSD17B4. PMID 11060359, 11060359.
- 3-oxo-(2S,6R,10R)-trimethyl-hendecanoyl-CoA + CoA => 4(R),8-dimethyl-nonanoyl-CoA + propanoyl-CoA in the peroxisome. MAR03515 (EC 2.3.1.154), encoded by ACAA1 and MYO5B. PMID 11060359, 11060359.
- (2R)-pristanoyl-CoA => (2S)-pristanoyl-CoA in the peroxisome. MAR03491 (EC 5.1.99.4), encoded by AMACR. PMID 11060344, 11060359, 7649182. Rhea 40450, 40447; MetaNetX MNXR124916. Closed in the default model.
- (2R)-pristanoyl-CoA + AMP + PPi => ATP + CoA + pristanic acid in the peroxisome. MAR03493 (EC 6.2.1.-), encoded by SLC27A2. PMID 11356164, 11356164, 10198260. MetaNetX MNXR103786, MNXR123753. Closed in the default model.